menaquinol-6 biosynthesis in Enterobacter hormaechei
Subsystem of Enterobacter-Hormaechei (paromita98/RECONSTRUCTION-OF-GENOME-SCALE-METABOLIC-MODEL), a genome-scale metabolic model of Enterobacter hormaechei. It holds 3 reactions and 1 gene.

reaction | equation | compartment | EC | gene rule | PMID
rxn04674 | S-Adenosyl-L-methionine + Demethylphylloquinone -> H+ + S-Adenosyl-homocysteine + Vitamin K1 | cytosol | 2.1.1.163 | NZ_CP035385_1_210715_211467 | -
S-adenosylmethione:2-demthylmenaquinole methyltransferase (menaquinone 8) | S-Adenosyl-L-methionine + 2-Demethylmenaquinol 8 -> H+ + S-Adenosyl-homocysteine + Menaquinol 8 | cytosol | 2.1.1.163 | NZ_CP035385_1_210715_211467 | -
RXN-9220 | S-Adenosyl-L-methionine + 2-[(2E,6E,10E,14E,18E)-3,7,11,15,19,23-hexamethyltetracosa-2,6,10,14,18,22-hexaen-1-yl]naphthalene-1,4-diol -> H+ + S-Adenosyl-homocysteine + Menaquinol6 | cytosol | 2.1.1.163 | NZ_CP035385_1_210715_211467 | -